Cardiolipin Biosynthesis CL(i-12:0/18:0/a-21:0/22:0) (SMP0239964)

Organism: Homo sapiens
Category: Metabolite Pathway / Metabolic

Reactions among these elements:
1. Dihydroxyacetone phosphate + NADH => Glycerol 3-phosphate + NAD; catalyst: Glycerol-3-phosphate dehydrogenase [NAD(+)], cytoplasmic (GPD1)
2. Isododecanoyl-CoA + Glycerol 3-phosphate => Coenzyme A + LysoPA(i-12:0/0:0); catalyst: Glycerol-3-phosphate acyltransferase (GPAM)

Proteins:
Glycerol-3-phosphate dehydrogenase [NAD(+)], cytoplasmic (GPD1, P21695); 1-Acyl-sn-glycerol-3-phosphate acyltransferase epsilon (AGPAT5, Q9NUQ2); Phosphatidate cytidylyltransferase 2 (CDS2, O95674); CDP-diacylglycerol--glycerol-3-phosphate 3-phosphatidyltransferase, mitochondrial (PGS1, Q32NB8); Phosphatidylglycerophosphatase and protein-tyrosine phosphatase 1 (PTPMT1, Q8WUK0); Cardiolipin synthase (CRLS1, Q9UJA2); Glycerol-3-phosphate acyltransferase

Genes in the diagram:
GPAM

Metabolites:
Coenzyme A; Cytidine monophosphate; Cytidine triphosphate; Dihydroxyacetone phosphate; Glycerol 3-phosphate; Hydrogen Ion; Isododecanoyl-CoA; LysoPA(i-12:0/0:0); NAD; NADH; PG(16:0/16:0); Phosphate; Pyrophosphate; Stearoyl-CoA; Water

Summary:
Cardiolipin (CL) is an important component of the inner mitochondrial membrane where it constitutes about 20% of the total lipid composition. It is essential for the optimal function of numerous enzymes that are involved in mitochondrial energy metabolism (Wikipedia). Cardiolipin biosynthesis occurs mainly in the mitochondria, but there also exists an alternative synthesis route for CDP-diacylglycerol that takes place in the endoplasmic reticulum. This second route may supplement this pathway. All membrane-localized enzymes are coloured dark green in the image. First, dihydroxyacetone phosphate (or glycerone phosphate) from glycolysis is used by the cytosolic enzyme glycerol-3-phosphate dehydrogenase [NAD(+)] to synthesize sn-glycerol 3-phosphate. Second, the mitochondrial outer membrane enzyme glycerol-3-phosphate acyltransferase esterifies an acyl-group to the sn-1 position of sn-glycerol 3-phosphate to form 1-acyl-sn-glycerol 3-phosphate (lysophosphatidic acid or LPA). Third, the enzyme 1-acyl-sn-glycerol-3-phosphate acyltransferase converts LPA into phosphatidic acid (PA or 1,2-diacyl-sn-glycerol 3-phosphate) by esterifying an acyl-group to the sn-2 position of the glycerol backbone. PA is then transferred to the inner mitochondrial membrane to continue cardiolipin synthesis. Fourth, magnesium-dependent phosphatidate cytidylyltransferase catalyzes the conversion of PA into CDP-diacylglycerol. Fifth, CDP-diacylglycerol--glycerol-3-phosphate 3-phosphatidyltransferase synthesizes phosphatidylglycerophosphate (PGP). Sixth, phosphatidylglycerophosphatase and protein-tyrosine phosphatase dephosphorylates PGP to form phosphatidylglycerol (PG). Last, cardiolipin synthase catalyzes the synthesis of cardiolipin by transferring a phosphatidyl group from a second CDP-diacylglycerol to PG. It requires a divalent metal cation cofactor.

References:
PMID 16678169, PMID 21173190, PMID 22409430, PMID 16460752, PMID 24549054, PMID 7772607, PMID 14702039, PMID 17974005